Gut microbiome atlas model msp_0637, a genome-scale metabolic model of Alistipes sp. Marseille-P2431 (metagenomic species pangenome msp_0637): subsystems with one or two reactions
The model file names no subsystems; reactions are grouped by the subsystem or pathway that their identifiers have in BiGG, VMH, KEGG or MetaCyc, so a group may be only a fragment of its pathway.

(aminomethyl)phosphonate degradation
1. Pyrophosphate phosphohydrolase, EC 3.6.1.1
   H2O + PPi -> 2 Phosphate + 2 H+  (cytosol)

Methane metabolism
1. Formate:NADP+ oxidoreductase, EC 1.2.1.43
   NADP + Formate -> NADPH + CO2  (cytosol)
2. ATP:D-fructose-6-phosphate 1-phosphotransferase, EC 2.7.1.11
   ATP + D-fructose-6-phosphate -> ADP + D-fructose-1,6-bisphosphate  (cytosol)

pyruvate fermentation to acetate and lactate I
1. pyruvate:NAD+ 2-oxidoreductase (CoA-acetylating), EC 1.2.4.1, 1.8.1.4, 2.3.1.12, 1.2.1.51
   NAD + CoA + Pyruvate -> NADH + CO2 + Acetyl-CoA  (cytosol)

superoxide radicals degradation
1. Superoxide:superoxide oxidoreductase, EC 1.15.1.1
   2 O2- -> O2 + H2O2  (cytosol)

D-Alanine metabolism
1. L-Alanine racemase, EC 5.1.1.1
   L-Alanine <-> D-Alanine  (cytosol)
2. D-AlanineD-Alanine ligase (ADP-forming), EC 6.3.2.4
   ATP + 2 D-Alanine -> ADP + Phosphate + H+ + Ala-Ala  (cytosol)

Carbon fixation pathways in prokaryotes
1. succinate:NAD+ oxidoreductase, EC 1.3.1.6
   NADH + H+ + Fumarate -> NAD + Succinate  (cytosol)

superpathway of chorismate metabolism
1. GTP 7,8-8,9-dihydrolase, EC 3.5.4.16
   H2O + GTP -> Formate + H+ + 7,8-Dihydroneopterin 3'-triphosphate  (cytosol)

Lysine degradation
1. L-Lysine 2,3-aminomutase, EC 5.4.3.2
   L-Lysine <-> L-beta-Lysine  (cytosol)
2. 4-Trimethylammoniobutanal:NAD+ 1-oxidoreductase, EC 1.2.1.3, 1.2.1.47
   H2O + NAD + 4-Trimethylammoniobutanal -> NADH + 2 H+ + gamma-butyrobetaine  (cytosol)

Ubiquinone and other terpenoid-quinone biosynthesis
1. L-Tyrosine:2-oxoglutarate aminotransferase, EC 2.6.1.1, 2.6.1.1, 2.6.1.9, 2.6.1.5, 2.6.1.57, 2.6.1.9
   2-Oxoglutarate + L-Tyrosine <-> L-Glutamate + p-hydroxyphenylpyruvate  (cytosol)

beta-alanine biosynthesis II
1. Propanoate:CoA ligase (AMP-forming), EC 6.2.1.17, 6.2.1.1
   ATP + CoA + H+ + Propionate -> PPi + AMP + Propionyl-CoA  (cytosol)

choline-O-sulfate degradation
1. Choline sulfate sulfohydrolase, EC 3.1.6.6
   H2O + Choline sulfate -> Sulfate + H+ + Choline  (cytosol)

Carbon fixation in photosynthetic organisms
1. D-Fructose 6-phosphate:D-glyceraldehyde-3-phosphate glycolaldehyde, EC 2.2.1.1
   D-fructose-6-phosphate + Glyceraldehyde3-phosphate <-> D-Xylulose5-phosphate + D-Erythrose4-phosphate  (cytosol)

Synthesis and degradation of ketone bodies
1. (S)-3-Hydroxy-3-methylglutaryl-CoA acetoacetate-lyase, EC 4.1.3.4
   HMG-CoA <-> Acetyl-CoA + Acetoacetate  (cytosol)

succinoglycan biosynthesis
1. UDP galactose:undecaprenyl-phosphate galactose phosphotransferase, EC 2.7.8.6
   UDP-galactose + Undecaprenylphosphate <-> UMP + alpha-D-Galactosyl-diphosphoundecaprenol  (cytosol)

D-arabinose degradation II
1. D-Arabinose ketol-isomerase, EC 5.3.1.3
   D-Arabinose <-> D-Ribulose  (cytosol)

L-idonate degradation
1. D-Gluconate:NAD+ 5-oxidoreductase, EC 1.1.1.69
   NADH + H+ + 5-Dehydrogluconate -> NAD + GLCN  (cytosol)
2. D-Gluconate:NADP+ 5-oxidoreductase, EC 1.1.1.69
   NADPH + H+ + 5-Dehydrogluconate -> NADP + GLCN  (cytosol)

sedoheptulose bisphosphate bypass
1. ATP:Sedoheptulose 7-phosphate 1-phosphotransferase, EC 2.7.1.11
   ATP + Sedoheptulose7-phosphate -> ADP + Sedoheptulose 1,7-bisphosphate  (cytosol)

L-lysine biosynthesis I
1. L-Aspartate-4-semialdehyde hydro-lyase (adding pyruvate and, EC 4.2.1.52
   Pyruvate + L-Aspartate4-semialdehyde -> 2 H2O + H+ + Dihydrodipicolinate  (cytosol)

Cyanoamino acid metabolism
1. amygdalin beta-glucosidase, EC 3.2.1.117
   H2O + (R)-Amygdalin -> D-Glucose + (R)-Prunasin  (cytosol)
2. (R)-Prunasin beta-D-glucohydrolase, EC 3.2.1.118
   H2O + (R)-Prunasin -> D-Glucose + Mandelonitrile  (cytosol)

Ascorbate and aldarate metabolism
1. D-Glucuronolactone:NAD+ oxidoreductase, EC 1.2.1.3
   2 H2O + NAD + Glucurone -> NADH + 3 H+ + D-Glucarate  (cytosol)

L-cysteine degradation III
1. 3-mercaptopyruvate:cyanide sulfurtransferase, EC 2.8.1.2
   HCN + Mercaptopyruvate <-> Pyruvate + H+ + Thiocyanate  (cytosol)

Aminobenzoate degradation
1. anthranilyl-CoA,NADH:oxygen oxidoreductase (de-aromatizing), EC 1.14.13.40
   2 NADH + O2 + 2 H+ + Anthranilyl-CoA -> H2O + 2 NAD + 2-Amino-5-oxo-cyclohex-1-enecarboxy-CoA  (cytosol)
2. anthranilyl-CoA,NADH:oxygen oxidoreductase (de-aromatizing), EC 1.14.13.40
   2 NADPH + O2 + 2 H+ + Anthranilyl-CoA -> H2O + 2 NADP + 2-Amino-5-oxo-cyclohex-1-enecarboxy-CoA  (cytosol)

Lipopolysaccharide biosynthesis
1. UDP-3-O-acetylglucosamine deacetylase, EC 3.5.1.-
   H2O + UDP-3-O-(beta-hydroxymyristoyl)-N-acetylglucosamine -> Acetate + UDP-3-O-(beta-hydroxymyristoyl)-D-glucosamine  (cytosol)

lactose degradation II
1. 3-Ketolactose galactohydrolase, EC 3.2.1.23
   H2O + 3-Ketolactose -> beta-D-Glucose + 3-Keto-beta-D-galactose  (cytosol)

Selenocompound metabolism
1. Selenocystathionine L-homocysteine-lyase (deaminating), EC 4.4.1.8
   H2O + Selenocystathionine -> NH3 + Pyruvate + Selenohomocysteine  (cytosol)

Phenylpropanoid biosynthesis
1. beta-D-Glucosyl-2-coumarinate glucohydrolase, EC 3.2.1.21
   H2O + beta-D-Glucosyl-2-coumarinate -> D-Glucose + 2-Coumarinate  (cytosol)
2. S-adenosyl-L-methionine:caffeoyl-CoA 3-O-methyltransferase, EC 2.1.1.104
   S-Adenosyl-L-methionine + 5-Hydroxyferuloyl-CoA <-> S-Adenosyl-homocysteine + H+ + Sinapoyl-CoA  (cytosol)

Polycyclic aromatic hydrocarbon degradation
1. cis-4,5-dihydroxycyclohexa-1(6),2-diene-1,2-dicarboxylate:NAD+, EC 1.3.1.64
   NAD + Phthalate-4,5-cis-dihydrodiol -> NADH + H+ + 4,5-Dihydroxyphthalate  (cytosol)

Limonene and pinene degradation
1. Aldehyde:NAD+ oxidoreductase, EC 1.2.1.3
   H2O + NAD + Perillaldehyde -> NADH + 2 H+ + Perillic acid  (cytosol)

Biosynthesis of ansamycins
1. sedoheptulose-7-phosphate:D-glyceraldehyde-3-phosphate, EC 2.2.1.1
   ribose-5-phosphate + Aminofructose 6-phosphate -> Sedoheptulose7-phosphate + Iminoerythrose 4-phosphate  (cytosol)

Caprolactam degradation
1. dicarboxylate acyl-coa dehydrogenase (c6:0), EC 1.3.99.-
   FADH2 + 5-Carboxy-2-pentenoyl-CoA -> FAD + Adipyl-CoA  (cytosol)

long-chain fatty acid activation
1. fatty-acid--CoA ligase (tetradecanoate), EC 6.2.1.3
   ATP + CoA + H+ + Myristic acid -> PPi + AMP + Myristoyl-CoA  (cytosol)

N-Glycan biosynthesis
1. GDPmannose:dolichyl-phosphate O-beta-D-mannosyltransferase, EC 2.4.1.83
   GDP-mannose + Dolichyl phosphate <-> GDP + Dolichyl phosphate D-mannose  (cytosol)

Inositol phosphate metabolism
1. 1-Phosphatidyl-D-myo-inositol inositolphosphohydrolase, EC 3.1.4.3, 4.6.1.13
   H2O + 1-Phosphatidyl-myo-inositol -> Inositol 1-phosphate + 1,2-Diacyl-sn-glycerol  (cytosol)
2. ATP:1-Phosphatidyl-1D-myo-inositol 4-phosphotransferase, EC 2.7.1.67
   ATP + 1-Phosphatidyl-myo-inositol -> ADP + Phosphatidylinositol 4-phosphate  (cytosol)

Ether lipid metabolism
1. Acetyl-CoA:1-alkyl-sn-glycero-3-phosphate 2-O-acetyltransferase, EC 2.3.1.51
   Acyl-CoA + 1-Alkyl-sn-glycero-3-phosphate -> CoA + 2-Acyl-1-alkyl-sn-glycero-3-phosphate  (cytosol)

Glycosphingolipid biosynthesis - ganglio series
1. N-Acetyl-D-galactosaminyl-(N-acetylneuraminyl)-D-galactosyl-D-, EC 3.2.1.52
   H2O + GM2 -> N-Acetyl-D-chondrosamine + GM3  (cytosol)

UREA CYCLE
1. rxn07456, EC 6.3.5.5
   2 ATP + NH3 + H2CO3 -> 2 ADP + Phosphate + H+ + Carbamoylphosphate  (cytosol)

Biosynthesis of unsaturated fatty acids
1. rxn07573, EC 1.1.1.-
   NADPH + H+ + 3-Oxostearoyl-CoA -> NADP + 3-Hydroxystearoyl-CoA  (cytosol)

Lipoic acid metabolism
1. octanoyl-[acp]:protein N6-octanoyltransferase, EC 2.3.1.181
   Octanoyl-ACP + Apoprotein -> H+ + ACP + Protein N6-(octanoyl)lysine  (cytosol)
2. protein N6-(octanoyl)lysine:sulfur sulfurtransferase, EC 2.8.1.8
   2 S-Adenosyl-L-methionine + 2 S + Protein N6-(octanoyl)lysine -> 2 L-Methionine + 2 5'-Deoxyadenosine + Protein N6-(lipoyl)lysine  (cytosol)

superpathway of cytosolic glycolysis (plants), pyruvate dehydrogenase and TCA cycle
1. 2-Oxogluterate dehydrogenase, EC 1.2.4.2, 1.8.1.4, 2.3.1.61
   NAD + CoA + 2-Oxoglutarate -> NADH + CO2 + Succinyl-CoA  (cytosol)

superpathway of fatty acid biosynthesis II (plant)
1. enoyl-[acyl-carrier-protein] reductase (NADH) (n-C16:0), EC 1.3.1.9
   NADH + H+ + (2E)-Hexadecenoyl-[acp] -> NAD + Palmitoyl-ACP  (cytosol)
2. fatty-acyl-ACP hydrolase, EC 3.1.2.14
   H2O + Palmitoyl-ACP -> H+ + Palmitate + ACP  (cytosol)

palmitate biosynthesis I (animals and fungi)
1. enoyl-[acyl-carrier-protein] reductase (NADPH) (n-C16:0), EC 1.3.1.10
   NADPH + H+ + (2E)-Hexadecenoyl-[acp] -> NADP + Palmitoyl-ACP  (cytosol)

superpathway of branched chain amino acid biosynthesis
1. ketol-acid reductoisomerase (2-Acetolactate), EC 1.1.1.86
   NADPH + H+ + 2-Aceto-2-hydroxybutanoate -> NADP + 2,3-Dihydroxy-3-methylvalerate  (cytosol)

superpathway of phospholipid biosynthesis I (bacteria)
1. stearoyl-glycerol-3-phosphate O-acyltransferase, EC 2.3.1.15
   Glycerol-3-phosphate + strcoa -> CoA + 1-octadecanoyl-sn-glycerol 3-phosphate  (cytosol)

Flavone and flavonol biosynthesis
1. beta-D-glucuronoside glucuronosohydrolase, EC 3.2.1.31
   H2O + Luteolin 7-O-[beta-D-glucuronosyl-(1->2)-beta-D-glucuronide]-4'-O-beta-D- glucuronide -> Glucuronate + Luteolin 7-O-beta-D-diglucuronide  (cytosol)

Drug metabolism - cytochrome P450
1. aldophosphamide:glutathione R-transferase, EC 2.5.1.18
   GSH + Aldophosphamide <-> H2O + 4-Glutathionyl cyclophosphamide  (cytosol)

Fluorobenzoate degradation
1. Glutathione S-transferase, EC 2.5.1.18
   GSH + R-CN <-> H+ + HCN + R-S-Glutathione  (cytosol)

sulfide oxidation III (persulfide dioxygenase)
1. S-sulfanylglutathione:oxygen oxidoreductase, EC 1.13.11.18
   H2O + O2 + S-Sulfanylglutathione -> GSH + Sulfite  (cytosol)

ketogluconate metabolism
1. 2-dehydro-L-idonate:NADP+ 5-oxidoreductase, EC 1.1.1.274
   NADP + L-Sorbosonate <-> NADPH + H+ + 2,5-diketo-D-gluconate  (cytosol)

ATP biosynthesis
1. ATP synthase (four protons for one ATP) (periplasm), EC 3.6.3.14, 7.1.2.2
   ADP [cytosol] + Phosphate [cytosol] + 4 H+ [extracellularC] -> H2O [cytosol] + ATP [cytosol] + 3 H+ [cytosol]

L-leucine degradation I
1. 4-Methyl-2-oxopentanoate:NAD+ oxidoreductase, EC 1.2.1.25
   ADP + Phosphate + Isovaleryl-CoA -> ATP + CoA + Isovaleric acid  (cytosol)